Organism: Bacteroides massiliensis
Category: Metabolite Pathway / Metabolic
Propagated by homology from SMP0000996

## Summary
Leucine biosynthesis involves a five-step conversion process starting with a 3-methyl-2-oxovaleric acid interacting with acetyl-CoA and a water molecule through a 2-isopropylmalate synthase resulting in Coenzyme A, hydrogen Ion and 2-isopropylmalic acid. The latter compound reacts with isopropylmalate isomerase which dehydrates the compound resulting in a Isopropylmaleate. This compound reacts with water through a isopropylmalate isomerase resulting in 3-isopropylmalate. This compound interacts with a NAD-driven D-malate / 3-isopropylmalate dehydrogenase results in 2-isopropyl-3-oxosuccinate. This compound interacts spontaneously with hydrogen resulting in the release of carbon dioxide and ketoleucine. Ketoleucine interacts in a reversible reaction with L-glutamic acid through a branched-chain amino-acid aminotransferase resulting in Oxoglutaric acid and L-leucine. 2-isopropylmalate synthase and terminal transaminase TyrB can both be suppressed by leucine. 2-keto-isovalerate and tyrosine can both inhibit the TyrB, which lead to absence of IlvE activity. Without IlvE activity, 2-ketoisocaproate could not convert to leucine since branched-chain amino-acid aminotransferase (IlvE) is the only enzyme to facilitate the reaction.

Pathway: Secondary Metabolites: Leucine Biosynthesis (SMP0463757)